130 (SBRG/bigg_models), a genome-scale metabolic model of an organism or community that the file does not name: subsystems with one or two reactions

Transport Outer Membrane
1. Salmochelin S4 Fe III transport via ton system extracellular
   Salmochelin-S4-Fe-III [extracellular] + H+ [periplasm] => H+ [cytosol] + Salmochelin-S4-Fe-III [periplasm]
   Genes: (EcDH1_3043 or EcDH1_1503) and (EcDH1_2396 and EcDH1_0693 and EcDH1_0692)

Histidine metabolism
1. UROCANH
   H2O + Urocanate => 4-Imidazolone-5-propanoate  (cytosol) Closed in the default model.

Translation
1. Pseudouridylate synthase
   alpha-D-Ribose 5-phosphate + 2 H+ + Uracil => H2O + Pseudouridine 5-phosphate  (cytosol)
   Genes: EcDH1_1078

Phenylalanine Metabolism
1. Phenylacetyl-CoA oxygenase/reductase
   H2 + Phenylacetyl-CoA + O2 => 1,2-Dihydroxy-1,2-dihydrophenylacetyl-CoA  (cytosol)
   Genes: EcDH1_2255 and EcDH1_2253 and EcDH1_2256 and EcDH1_2254 and paaA

Tryptophan metabolism
1. Tryptophan transaminase, EC 2.6.1.27
   L-Tryptophan + 2-Oxoglutarate <=> Indolepyruvate + L-Glutamate  (cytosol)
   Genes: EcDH1_3939 or EcDH1_3939

purine metabolism
1. DAMPK
   ATP + dAMP <=> dADP + ADP  (cytosol)
   Genes: EcDH1_3136

Inner Membrane
1. Indole transport via proton symport, irreversible (periplasm)
   Indole [cytosol] + H+ [cytosol] => H+ [periplasm] + Indole [periplasm]
   Genes: EcDH1_3147

Alternate Carbon source
1. D Galactosamine 6 phosphate isomerase
   N Acetyl D galactosamine 6 phosphate + H2O => D Galactosamine 6 phosphate + Ammonium  (cytosol)
   Genes: EcDH1_0564
2. N Acetyl D Galactosamine 6 phosphate isomerase, EC 3.5.99, 5.3.1.-
   D Galactosamine 6 phosphate + H2O => D Tagatose 6 phosphate + Ammonium  (cytosol)
   Genes: EcDH1_0564

penicillin breakdown
1. Penicillin transport via outer membrane porin
   Penicillin G [extracellular] <=> Penicillin G [periplasm]
   Genes: EcDH1_3366 or EcDH1_2714 or EcDH1_2269 or EcDH1_1443
2. 6 aminopenicillanic acid transport via outer membrane porin
   6 Aminopenicillanic acid [extracellular] <=> 6 Aminopenicillanic acid [periplasm]
   Genes: EcDH1_3366 or EcDH1_2714 or EcDH1_2269 or EcDH1_1443

Lipopolysaccharide Biosynthesis Recycling
1. Phosphoethanolamine lipid IVa transport via vector periplasm to extracellular
   periplasmic lipid A binding protein + 1' Phosphoethanolamin lipidIVa => 1' Phosphoethanolamin lipidIVa  (periplasm)
   Genes: (EcDH1_0506 and EcDH1_3736 and EcDH1_3735) or (EcDH1_0506 and EcDH1_3736 and EcDH1_3735 and EcDH1_0508)
2. Phosphoethanolamine lipid IVa transport via vector periplasm to extracellular
   1' Phosphoethanolamin lipidIVa [periplasm] => 1' Phosphoethanolamin lipidIVa [extracellular] + periplasmic lipid A binding protein [periplasm]
   Genes: EcDH1_3545 and EcDH1_2985